SRR9222049.asm1 (Gibbons-Lab/2021_microbiome_course_data): Glutamate metabolism
Organism: an organism or community that the file does not name
8 reactions and 10 genes.
The model file names no subsystems; reactions are grouped by the subsystem or pathway that their identifiers have in BiGG, VMH, KEGG or MetaCyc, so a group may be only a fragment of its pathway.

- L-Glutamine + H2O -> L-Glutamate + Ammonium in the periplasm. Glutaminase (EC 1.4.1.13, 1.4.7.1, 3.5.1.2, 3.5.1.38, 4.3.3.6, 6.3.4.2, 6.3.5.2, 6.3.5.4, 6.3.5.5), encoded by k141_16_7.
- N-Acetyl-D-glucosamine 1-phosphate + H+ + UTP <-> Diphosphate + UDP-N-acetyl-D-galactosamine in the cytosol. UDP N acetylglucosamine diphosphorylase (EC 2.7.7.23), encoded by k141_50_26.
- ATP + L-Glutamate + Ammonium -> ADP + L-Glutamine + H+ + Phosphate in the cytosol. Glutamine synthetase (EC 6.3.1.2), encoded by k141_30_92.
- L-Glutamine + H2O -> L-Glutamate + Ammonium in the cytosol. Glutaminase (EC 1.4.1.13, 1.4.7.1, 3.5.1.2, 3.5.1.38, 4.3.3.6, 6.3.4.2, 6.3.5.2, 6.3.5.4, 6.3.5.5), encoded by k141_12_41 or k141_16_7 or k141_28_205 or k141_28_206 or k141_49_91 or k141_4_58.
- L-Glutamate + H2O + Nicotinamide adenine dinucleotide <-> 2-Oxoglutarate + H+ + Nicotinamide adenine dinucleotide - reduced + Ammonium in the cytosol. Glutamate dehydrogenase  NAD (EC 1.4.1.2, 1.4.1.3, 1.4.1.4), encoded by k141_30_2.
- L-Glutamate + H2O + Nicotinamide adenine dinucleotide phosphate <-> 2-Oxoglutarate + H+ + Nicotinamide adenine dinucleotide phosphate - reduced + Ammonium in the cytosol. Glutamate dehydrogenase (NADP) (EC 1.4.1.13, 1.4.1.3, 1.4.1.4), encoded by k141_30_2.
- 2-Oxoglutarate + L-Glutamine + H+ + Nicotinamide adenine dinucleotide - reduced -> 2 L-Glutamate + Nicotinamide adenine dinucleotide in the cytosol. Glutamate synthase  NADH2 (EC 1.4.1.14), encoded by k141_28_176.
- 2-Oxoglutarate + L-Glutamine + H+ + Nicotinamide adenine dinucleotide phosphate - reduced -> 2 L-Glutamate + Nicotinamide adenine dinucleotide phosphate in the cytosol. Glutamate synthase (NADPH) (EC 1.4.1.13), encoded by k141_28_176.

Genes: k141_30_92, k141_30_2, k141_12_41, k141_16_7, k141_28_205, k141_28_206, k141_49_91, k141_4_58, k141_28_176, k141_50_26